One subsystem of SRR9275068.asm1 (Gibbons-Lab/2021_microbiome_course_data), a genome-scale metabolic model of an organism or community that the file does not name: 13 reactions and 10 genes.
The model file names no subsystems; reactions are grouped by the subsystem or pathway that their identifiers have in BiGG, VMH, KEGG or MetaCyc, so a group may be only a fragment of its pathway.

1. Dihydroxy acid dehydratase  2 3 dihydroxy 3 methylpentanoate
   (R)-2,3-Dihydroxy-3-methylpentanoate => R 2 Oxo 3 methylpentanoate + H2O  (cytosol)
   Genes: k141_14_62

2. Isoleucine dehydrogenase, EC 1.4.1.20, 1.4.1.9
   H2O + L-Isoleucine + NAD+ <=> R 2 Oxo 3 methylpentanoate + H+ + NADH + Ammonium  (cytosol)

3. Imidazole glycerol 3 phosphate synthase, EC 2.4.2.-, 4.1.3.-
   L-Glutamine + 5-[(5-phospho-1-deoxyribulos-1-ylamino)methylideneamino]-1-(5-phosphoribosyl)imidazole-4-carboxamide => 5-Amino-1-(5-Phospho-D-ribosyl)imidazole-4-carboxamide + D-erythro-1-(Imidazol-4-yl)glycerol 3-phosphate + L-Glutamate + H+  (cytosol)
   Genes: k141_31_51 or (k141_31_51 and k141_58_153)

4. Imidazoleglycerol phosphate dehydratase, EC 4.2.1.19
   D-erythro-1-(Imidazol-4-yl)glycerol 3-phosphate => H2O + 3-(Imidazol-4-yl)-2-oxopropyl phosphate  (cytosol)
   Genes: k141_58_155

5. Ornithine transacetylase, EC 2.3.1.35
   N2-Acetyl-L-ornithine + L-Glutamate <=> N-Acetyl-L-glutamate + L Ornithine  (cytosol)
   Genes: k141_39_105

6. Ornithine carbamoyltransferase, EC 2.1.3.3
   Carbamoyl phosphate + L Ornithine <=> L-Citrulline + H+ + Phosphate  (cytosol)
   Genes: k141_39_102

7. L methionine S oxide reductase  trdrd, EC 1.8.4.13, 1.8.4.14
   L Methionine S oxide + Reduced thioredoxin => H2O + L-Methionine + Oxidized thioredoxin  (cytosol)
   Genes: k141_13_109

8. L methionine R oxide  H2O2
   Hydrogen peroxide + L-Methionine => H2O + L methionine R oxide  (cytosol)
   Genes: k141_13_109

9. L methionine R oxide reductase  trdrd
   L methionine R oxide + Reduced thioredoxin => H2O + L-Methionine + Oxidized thioredoxin  (cytosol)
   Genes: k141_13_109

10. Phosphoribosyl AMP cyclohydrolase, EC 3.5.4.19
   H2O + 1-(5-Phosphoribosyl)-AMP => 1-(5-Phosphoribosyl)-5-[(5-phosphoribosylamino)methylideneamino]imidazole-4-carboxamide  (cytosol)
   Genes: k141_31_52

11. O succinylhomoserine lyase  methanethiol, EC 4.2.99.9
   Methanethiol + O-Succinyl-L-homoserine => H+ + L-Methionine + Succinate  (cytosol)
   Genes: k141_39_198

12. Tryptophanase  L cysteine, EC 4.4.1.1, 4.4.1.28, 4.4.1.8
   L-Cysteine + H2O => Hydrogen sulfide + Ammonium + Pyruvate  (cytosol)
   Genes: k141_39_198

13. 2 keto 4 methylthiobutyrate transamination
   2-keto-4-methylthiobutyrate + L-Aspartate => L-Methionine + Oxaloacetate  (cytosol)
   Genes: k141_13_49

Subsystem: Amino acids and related molecules